Cardiolipin Biosynthesis CL(12:0/i-13:0/22:0/i-22:0) (SMP0193290)

Organism: Homo sapiens
Category: Metabolite Pathway / Metabolic

Summary
Cardiolipin (CL) is an important component of the inner mitochondrial membrane where it constitutes about 20% of the total lipid composition. It is essential for the optimal function of numerous enzymes that are involved in mitochondrial energy metabolism (Wikipedia). Cardiolipin biosynthesis occurs mainly in the mitochondria, but there also exists an alternative synthesis route for CDP-diacylglycerol that takes place in the endoplasmic reticulum. This second route may supplement this pathway. All membrane-localized enzymes are coloured dark green in the image. First, dihydroxyacetone phosphate (or glycerone phosphate) from glycolysis is used by the cytosolic enzyme glycerol-3-phosphate dehydrogenase [NAD(+)] to synthesize sn-glycerol 3-phosphate. Second, the mitochondrial outer membrane enzyme glycerol-3-phosphate acyltransferase esterifies an acyl-group to the sn-1 position of sn-glycerol 3-phosphate to form 1-acyl-sn-glycerol 3-phosphate (lysophosphatidic acid or LPA). Third, the enzyme 1-acyl-sn-glycerol-3-phosphate acyltransferase converts LPA into phosphatidic acid (PA or 1,2-diacyl-sn-glycerol 3-phosphate) by esterifying an acyl-group to the sn-2 position of the glycerol backbone. PA is then transferred to the inner mitochondrial membrane to continue cardiolipin synthesis. Fourth, magnesium-dependent phosphatidate cytidylyltransferase catalyzes the conversion of PA into CDP-diacylglycerol. Fifth, CDP-diacylglycerol--glycerol-3-phosphate 3-phosphatidyltransferase synthesizes phosphatidylglycerophosphate (PGP). Sixth, phosphatidylglycerophosphatase and protein-tyrosine phosphatase dephosphorylates PGP to form phosphatidylglycerol (PG). Last, cardiolipin synthase catalyzes the synthesis of cardiolipin by transferring a phosphatidyl group from a second CDP-diacylglycerol to PG. It requires a divalent metal cation cofactor.

References
PMID 16678169, PMID 21173190, PMID 22409430, PMID 18238778, PMID 16460752, PMID 24549054, PMID 7772607, PMID 14702039, PMID 17974005